Pathway: Metabolic pathways - Equus przewalskii (Przewalski's horse) (part 7 of 15)
KEGG pathway epz01100
Organism: Equus przewalskii (Przewalski's horse) (Eukaryotes > Animals > Mammals > Perissodactyla)
Derived from the reference map by orthology, which does not show that the pathway is active here.

## Purine degradation, xanthine => urea (module M00546, partly present)
1) Xanthine <=> Urate. Reaction R02103 (XDH, 103567354), as in step 7 of module M00958. Alternatively: Reaction R02107 (XDH, 103567354), as in step 7 of module M00958.
2) Urate <=> 5-Hydroxyisourate. Urate + Oxygen + H2O <=> 5-Hydroxyisourate + Hydrogen peroxide (R02106, EC 1.7.3.3). Catalysed by urate oxidase: 103557286.
3) 5-Hydroxyisourate <=> 5-Hydroxy-2-oxo-4-ureido-2,5-dihydro-1H-imidazole-5-carboxylate. 5-Hydroxyisourate + H2O <=> 5-Hydroxy-2-oxo-4-ureido-2,5-dihydro-1H-imidazole-5-carboxylate (R06601, EC 3.5.2.17). Catalysed by 5-hydroxyisourate hydrolase: 103567805.
4) 5-Hydroxy-2-oxo-4-ureido-2,5-dihydro-1H-imidazole-5-carboxylate <=> (S)-Allantoin. 5-Hydroxy-2-oxo-4-ureido-2,5-dihydro-1H-imidazole-5-carboxylate <=> (S)-Allantoin + CO2 (R06604, EC 4.1.1.97). Catalysed by 2-oxo-4-hydroxy-4-carboxy-5-ureidoimidazoline decarboxylase: URAD (139076419).
5) (S)-Allantoin <=> Allantoate. Reaction R02425. No gene is listed for this step.
6) Allantoate <=> Urea. Allantoate + H2O <=> (S)-Ureidoglycolate + Urea (R02422, EC 3.5.3.4). Catalysed by allantoicase: ALLC (103562287).

## Heme biosynthesis, bacteria, glutamyl-tRNA => coproporphyrin III => heme (module M00926, partly present)
1) L-Glutamyl-tRNA(Glu) <=> (S)-4-Amino-5-oxopentanoate. Reaction R04109. No gene is listed for this step.
2) (S)-4-Amino-5-oxopentanoate <=> 5-Aminolevulinate. Reaction R02272. No gene is listed for this step.
3) 5-Aminolevulinate <=> Porphobilinogen. Reaction R00036 (ALAD), as in step 2 of module M00868.
4) Porphobilinogen <=> Hydroxymethylbilane. Reaction R00084 (HMBS), as in step 3 of module M00868.
5) Hydroxymethylbilane <=> Uroporphyrinogen III. Reaction R03165 (UROS), as in step 4 of module M00868.
6) Uroporphyrinogen III <=> Coproporphyrinogen III. Reaction R03197 (UROD), as in step 5 of module M00868.
7) Coproporphyrinogen III <=> Coproporphyrin III. Coproporphyrinogen III + 3 Oxygen <=> Coproporphyrin III + 3 Hydrogen peroxide (R04178, EC 1.3.3.15). Catalysed by protoporphyrinogen/coproporphyrinogen III oxidase: PPOX.
8) Coproporphyrin III <=> Fe-coproporphyrin III. Fe-coproporphyrin III + 2 H+ <=> Coproporphyrin III + Fe2+ (R11329, EC 4.99.1.9). Catalysed by protoporphyrin/coproporphyrin ferrochelatase: FECH.
9) Fe-coproporphyrin III <=> Heme. Reaction R11522. No gene is listed for this step.

## NAD biosynthesis, aspartate => quinolinate => NAD (module M00115, partly present)
1) L-Aspartate <=> Iminoaspartate. L-Aspartate + NAD+ <=> Iminoaspartate + NADH + H+ (R07410, EC 1.4.1.21). Catalysed by aspartate dehydrogenase: ASPDH (103543350). Alternatively: L-Aspartate + NADP+ <=> Iminoaspartate + NADPH + H+ (R07407, EC 1.4.1.21). Catalysed by aspartate dehydrogenase: ASPDH.
2) Iminoaspartate <=> Quinolinate. Reaction R04292. No gene is listed for this step.
3) Quinolinate <=> Nicotinate D-ribonucleotide. Reaction R03348 (QPRT), as in step 7 of module M00912.
4) Nicotinate D-ribonucleotide <=> Deamino-NAD+. Reaction R03005 (NMNAT1, NMNAT2, NMNAT3), as in step 8 of module M00912.
5) Deamino-NAD+ <=> NAD+. Reaction R00257 (NADSYN1), as in step 9 of module M00912.

## Polyamine biosynthesis, arginine => agmatine => putrescine => spermidine (module M00133, partly present)
1) L-Arginine <=> Agmatine. L-Arginine <=> Agmatine + CO2 (R00566, EC 4.1.1.19). Catalysed by arginine decarboxylase: AZIN2 (103557789).
2) Agmatine <=> Putrescine. Agmatine + H2O <=> Putrescine + Urea (R01157, EC 3.5.3.11). Catalysed by agmatinase: AGMAT (103565015).
3) New starting compound: S-Adenosyl-L-methionine <=> S-Adenosylmethioninamine. Reaction R00178 (AMD1, 103566296), as in step 2 of module M00034.
4) S-Adenosylmethioninamine + Putrescine <=> Spermidine. Reaction R01920 (SRM), as in step 3 of module M00034.

## Lipoic acid biosynthesis, plants and bacteria, octanoyl-ACP => dihydrolipoyl-E2/H (module M00881, partly present)
1) Octanoyl-[acp] <=> [Lipoyl-carrier protein E2]-N6-octanoyl-L-lysine. Octanoyl-[acp] + Lipoyl-carrier protein E2 <=> [Lipoyl-carrier protein E2]-N6-octanoyl-L-lysine + Acyl-carrier protein (R12427, EC 2.3.1.181). Catalysed by lipoyltransferase 1: LIPT1.
2) [Lipoyl-carrier protein E2]-N6-octanoyl-L-lysine <=> Enzyme N6-(dihydrolipoyl)lysine. [Lipoyl-carrier protein E2]-N6-octanoyl-L-lysine + [Fe-S] cluster scaffold protein carrying a [4Fe-4S]2+ cluster + 2 S-Adenosyl-L-methionine + 2 Reduced [2Fe-2S] ferredoxin + 8 H+ <=> Enzyme N6-(dihydrolipoyl)lysine + [Fe-S] cluster scaffold protein + 2 Hydrogen sulfide + 4 Fe2+ + 2 L-Methionine + 2 5'-Deoxyadenosine + 2 Oxidized [2Fe-2S] ferredoxin (R12423, EC 2.8.1.8). Catalysed by lipoyl synthase: LIAS.
3) From the substrate of step 1: Octanoyl-[acp] <=> [Glycine cleavage system H]-N6-octanoyl-L-lysine. Reaction R12428 (LIPT2), as in step 1 of module M00883.
4) [Glycine cleavage system H]-N6-octanoyl-L-lysine <=> Dihydrolipoylprotein. Reaction R12424 (LIAS), as in step 2 of module M00883.

## Galactose degradation, Leloir pathway, galactose => alpha-D-glucose-1P (module M00632, partly present)
1) D-Galactose <=> alpha-D-Galactose (R10619, EC 5.1.3.3). Catalysed by aldose 1-epimerase: GALM (103553096).
2) alpha-D-Galactose <=> alpha-D-Galactose 1-phosphate. ATP + alpha-D-Galactose <=> ADP + alpha-D-Galactose 1-phosphate (R01092, EC 2.7.1.6). Catalysed by galactokinase: GALK1 (103546615).
3) alpha-D-Galactose 1-phosphate + UDP-glucose <=> UDP-alpha-D-galactose + D-Glucose 1-phosphate. Reaction R00955. No gene is listed for this step.
4) UDP-alpha-D-galactose <=> UDP-glucose. UDP-glucose <=> UDP-alpha-D-galactose (R00291, EC 5.1.3.2). Catalysed by UDP-glucose 4-epimerase: GALE (103551306).

## C21-Steroid hormone biosynthesis, progesterone => corticosterone/aldosterone (module M00108, partly present)
1) Progesterone <=> 11-Deoxycorticosterone. Progesterone + [Reduced NADPH---hemoprotein reductase] + Oxygen <=> 11-Deoxycorticosterone + [Oxidized NADPH---hemoprotein reductase] + H2O (R02213, EC 1.14.14.16). Catalysed by steroid 21-monooxygenase: CYP21A2.
2) 11-Deoxycorticosterone <=> Corticosterone. 11-Deoxycorticosterone + 2 Reduced ferredoxin + Oxygen + 2 H+ <=> Corticosterone + 2 Oxidized ferredoxin + H2O (R03851, EC 1.14.15.4). Catalysed by steroid 11beta-monooxygenase: 103543718.
3) Corticosterone <=> 18-Hydroxycorticosterone. Reaction R03262. No gene is listed for this step.
4) 18-Hydroxycorticosterone <=> Aldosterone. Reaction R03263. No gene is listed for this step.

## Phosphatidylethanolamine (PE) biosynthesis, PA => PS => PE (module M00093, partly present)
1) Phosphatidate <=> CDP-diacylglycerol. CTP + Phosphatidate <=> Diphosphate + CDP-diacylglycerol (R01799, EC 2.7.7.41). Catalysed by phosphatidate cytidylyltransferase: CDS2 (103550746), CDS1 (103563157).
2) CDP-diacylglycerol <=> Phosphatidylserine. Reaction R01800. No gene is listed for this step.
3) Phosphatidylserine <=> Phosphatidylethanolamine. Phosphatidylserine <=> Phosphatidylethanolamine + CO2 (R02055, EC 4.1.1.65). Catalysed by phosphatidylserine decarboxylase: PISD (103560462).

## Further reactions
* Obtusifoliol <=> 4alpha-Methyl-5alpha-ergosta-8,14,24(28)-trien-3beta-ol. Obtusifoliol + 3 [Reduced NADPH---hemoprotein reductase] + 3 Oxygen <=> 4alpha-Methyl-5alpha-ergosta-8,14,24(28)-trien-3beta-ol + Formate + 3 [Oxidized NADPH---hemoprotein reductase] + 4 H2O (R05731, EC 1.14.14.154). Catalysed by sterol 14alpha-demethylase: CYP51A1.
* 4alpha-Methyl-5alpha-ergosta-8,14,24(28)-trien-3beta-ol <=> 4alpha-Methylfecosterol. 4alpha-Methyl-5alpha-ergosta-8,14,24(28)-trien-3beta-ol + NADPH + H+ <=> 4alpha-Methylfecosterol + NADP+ (R07483, EC 1.3.1.70). Catalysed by Delta14-sterol reductase: TM7SF2.
* 4alpha-Methylfecosterol <=> 24-Methylenelophenol (R07484, EC 5.3.3.5). Catalysed by cholestenol Delta-isomerase: EBP.
* Delta7-Avenasterol <=> 5-Dehydroavenasterol. Delta7-Avenasterol + 2 Ferrocytochrome b5 + Oxygen + 2 H+ <=> 5-Dehydroavenasterol + 2 Ferricytochrome b5 + 2 H2O (R07486, EC 1.14.19.20). Catalysed by Delta7-sterol 5-desaturase: SC5D.
* 5-Dehydroavenasterol <=> Isofucosterol (R07487, EC 1.3.1.21). Catalysed by 7-dehydrocholesterol reductase: DHCR7.
* Isofucosterol <=> beta-Sitosterol. Isofucosterol + NADPH + H+ <=> beta-Sitosterol + NADP+ (R07488, EC 1.3.1.-). Catalysed by Delta24-sterol reductase: DHCR24.
* Episterol <=> 5-Dehydroepisterol. Episterol + 2 Ferrocytochrome b5 + Oxygen + 2 H+ <=> 5-Dehydroepisterol + 2 Ferricytochrome b5 + 2 H2O (R07491, EC 1.14.19.20). Catalysed by Delta7-sterol 5-desaturase: SC5D.
* 5-Dehydroepisterol <=> 24-Methylenecholesterol (R07492, EC 1.3.1.21). Catalysed by 7-dehydrocholesterol reductase: DHCR7.
* 24-Methylenecholesterol <=> Campesterol. 24-Methylenecholesterol + NADPH + H+ <=> Campesterol + NADP+ (R07493, EC 1.3.1.-). Catalysed by Delta24-sterol reductase: DHCR24.
* (3S)-Citramalyl-CoA <=> Acetyl-CoA + Pyruvate (R00237, EC 4.1.3.25). Catalysed by (S)-citramalyl-CoA lyase: CLYBL (103548589).
* OPC8-CoA <=> trans-2-Enoyl-OPC8-CoA. OPC8-CoA + FAD <=> trans-2-Enoyl-OPC8-CoA + FADH2 (R07888, EC 1.3.3.6). Catalysed by acyl-CoA oxidase: ACOX1, ACOX3.
* 3-Oxo-OPC8-CoA <=> OPC6-CoA. OPC6-CoA + Acetyl-CoA <=> CoA + 3-Oxo-OPC8-CoA (R07891, EC 2.3.1.16). Catalysed by acetyl-CoA acyltransferase 1: ACAA1.
* OPC6-CoA <=> trans-2-Enoyl-OPC6-CoA. OPC6-CoA + FAD <=> trans-2-Enoyl-OPC6-CoA + FADH2 (R07892, EC 1.3.3.6). Catalysed by acyl-CoA oxidase: ACOX1, ACOX3.
* 3-Oxo-OPC6-CoA <=> OPC4-CoA. OPC4-CoA + Acetyl-CoA <=> CoA + 3-Oxo-OPC6-CoA (R07895, EC 2.3.1.16). Catalysed by acetyl-CoA acyltransferase 1: ACAA1.
* OPC4-CoA <=> trans-2-Enoyl-OPC4-CoA. OPC4-CoA + FAD <=> trans-2-Enoyl-OPC4-CoA + FADH2 (R07896, EC 1.3.3.6). Catalysed by acyl-CoA oxidase: ACOX1, ACOX3.
* 3-Oxo-OPC4-CoA <=> (+)-7-Isojasmonic acid CoA. (+)-7-Isojasmonic acid CoA + Acetyl-CoA <=> CoA + 3-Oxo-OPC4-CoA (R07899, EC 2.3.1.16). Catalysed by acetyl-CoA acyltransferase 1: ACAA1.
* Pyruvate <=> Oxaloacetate. ATP + Pyruvate + HCO3- <=> ADP + Orthophosphate + Oxaloacetate (R00344, EC 6.4.1.1). Catalysed by pyruvate carboxylase: PC (103560122).
* Citrate <=> Acetyl-CoA. ATP + Citrate + CoA <=> ADP + Orthophosphate + Acetyl-CoA + Oxaloacetate (R00352, EC 2.3.3.8). Catalysed by ATP citrate (pro-S)-lyase: ACLY (103550376).
* (2S)-Ethylmalonyl-CoA <=> (2R)-Ethylmalonyl-CoA (R09979, EC 5.1.99.1). Catalysed by methylmalonyl-CoA/ethylmalonyl-CoA epimerase: MCEE.
* 2-Oxoglutarate <=> L-Glutamate. L-Glutamate + NADP+ + H2O <=> 2-Oxoglutarate + Ammonia + NADPH + H+ (R00248, EC 1.4.1.3). Catalysed by glutamate dehydrogenase (NAD(P)+): GLUD1 (103550410), 103560057.
* D-Erythrose 4-phosphate + Glycerone phosphate <=> Sedoheptulose 1,7-bisphosphate. Sedoheptulose 1,7-bisphosphate <=> Glycerone phosphate + D-Erythrose 4-phosphate (R01829, EC 4.1.2.13). Catalysed by fructose-bisphosphate aldolase, class I: ALDOA, ALDOB, ALDOC.
* 3-Methyl-2-oxobutanoic acid <=> L-Valine. L-Valine + 2-Oxoglutarate <=> 3-Methyl-2-oxobutanoic acid + L-Glutamate (R01214, EC 2.6.1.42). Catalysed by branched-chain amino acid aminotransferase: BCAT1, BCAT2.
* (S)-3-Methyl-2-oxopentanoic acid <=> L-Isoleucine. L-Isoleucine + 2-Oxoglutarate <=> (S)-3-Methyl-2-oxopentanoic acid + L-Glutamate (R02199, EC 2.6.1.42). Catalysed by branched-chain amino acid aminotransferase: BCAT1, BCAT2.
* D-Glycerate <=> 2-Phospho-D-glycerate. D-Glycerate + ATP <=> 2-Phospho-D-glycerate + ADP (R08572, EC 2.7.1.165). Catalysed by glycerate 2-kinase: GLYCTK (103546518).
* L-Glutamate <=> L-Glutamyl-tRNA(Glu). tRNA(Glu) + L-Glutamate + ATP <=> L-Glutamyl-tRNA(Glu) + Diphosphate + AMP (R05578, EC 6.1.1.17). Catalysed by glutamyl-tRNA synthetase: EARS2 (103562663); bifunctional glutamyl/prolyl-tRNA synthetase: EPRS1 (103566418).
* Malonyl-[acp] methyl ester <=> 3-Ketoglutaryl-[acp] methyl ester. Malonyl-[acp] methyl ester + Malonyl-[acyl-carrier protein] <=> 3-Ketoglutaryl-[acp] methyl ester + CO2 + Acyl-carrier protein (R10115, EC 2.3.1.179). Catalysed by 3-oxoacyl-[acyl-carrier-protein] synthase II: OXSM.
* Glutaryl-[acp] methyl ester <=> 3-Ketopimeloyl-[acp] methyl ester. Glutaryl-[acp] methyl ester + Malonyl-[acyl-carrier protein] <=> 3-Ketopimeloyl-[acp] methyl ester + CO2 + Acyl-carrier protein (R10119, EC 2.3.1.179). Catalysed by 3-oxoacyl-[acyl-carrier-protein] synthase II: OXSM.
* Dodecanoyl-[acyl-carrier protein] <=> Dodecanoic acid. Dodecanoyl-[acyl-carrier protein] + H2O <=> Acyl-carrier protein + Dodecanoic acid (R04014, EC 3.1.2.21). Catalysed by medium-chain acyl-[acyl-carrier-protein] hydrolase: OLAH (103556832).
* Uridine <=> alpha-D-Ribose 1-phosphate. Uridine + Orthophosphate <=> Uracil + alpha-D-Ribose 1-phosphate (R01876, EC 2.4.2.3). Catalysed by uridine phosphorylase: UPP2 (103552350), UPP1 (103553769).
* Riboflavin <=> FMN. ATP + Riboflavin <=> ADP + FMN (R00549, EC 2.7.1.26). Catalysed by riboflavin kinase: RFK (103548069), 103562565.
* FMN <=> FAD. ATP + FMN <=> Diphosphate + FAD (R00161, EC 2.7.7.2). Catalysed by FAD synthetase: FLAD1 (103552861).
* 5-Methoxy-2-methyl-3-(all-trans-polyprenyl)benzene-1,4-diol <=> 3-Demethylubiquinol. 5-Methoxy-2-methyl-3-(all-trans-polyprenyl)benzene-1,4-diol + Reduced acceptor + Oxygen <=> 3-Demethylubiquinol + Acceptor + H2O (R12067, EC 1.14.99.60). Catalysed by 3-demethoxyubiquinol 3-hydroxylase: COQ7.
* L-Cystathionine <=> L-Homocysteine. L-Cystathionine + H2O <=> L-Homocysteine + Ammonia + Pyruvate (R01286, EC 4.4.1.13). Catalysed by kynurenine---oxoglutarate transaminase / cysteine-S-conjugate beta-lyase / glutamine---phenylpyruvate transaminase: KYAT1 (103550870), KYAT3 (103557170).
* L-Homocysteine <=> L-Methionine. 5-Methyltetrahydrofolate + L-Homocysteine <=> Tetrahydrofolate + L-Methionine (R00946, EC 2.1.1.13). Catalysed by 5-methyltetrahydrofolate--homocysteine methyltransferase: MTR (103556679).
* Cob(II)yrinate a,c diamide <=> Adenosyl cobyrinate a,c diamide. 2 ATP + 2 Cob(II)yrinate a,c diamide + [Reduced NADPH---hemoprotein reductase] <=> 2 Triphosphate + 2 Adenosyl cobyrinate a,c diamide + [Oxidized NADPH---hemoprotein reductase] (R12184, EC 2.5.1.17). Catalysed by cob(I)alamin adenosyltransferase: MMAB (103551416).
* 5-Carboxy-2-pentenoyl-CoA <=> (3S)-3-Hydroxyadipyl-CoA. 5-Carboxy-2-pentenoyl-CoA + H2O <=> (3S)-3-Hydroxyadipyl-CoA (R06942, EC 4.2.1.17). Catalysed by enoyl-CoA hydratase: ECHS1; enoyl-CoA hydratase / 3-hydroxyacyl-CoA dehydrogenase / 3,2-trans-enoyl-CoA isomerase: EHHADH; enoyl-CoA hydratase / long-chain 3-hydroxyacyl-CoA dehydrogenase: HADHA.
* (3S)-3-Hydroxyadipyl-CoA <=> 3-Oxoadipyl-CoA. (3S)-3-Hydroxyadipyl-CoA + NAD+ <=> 3-Oxoadipyl-CoA + NADH + H+ (R06941, EC 1.1.1.35). Catalysed by 3-hydroxyacyl-CoA dehydrogenase: HADH; enoyl-CoA hydratase / 3-hydroxyacyl-CoA dehydrogenase / 3,2-trans-enoyl-CoA isomerase: EHHADH.
* D-Fructose 6-phosphate <=> D-Mannose 6-phosphate. D-Mannose 6-phosphate <=> D-Fructose 6-phosphate (R00772, EC 5.3.1.8). Catalysed by mannose-6-phosphate isomerase: MPI (103552341).
* L-Galactose <=> L-Galactono-1,4-lactone. L-Galactose + NAD+ <=> L-Galactono-1,4-lactone + NADH + H+ (R07675, EC 1.1.1.122). Catalysed by D-threo-aldose 1-dehydrogenase: HSD17B14 (103553319).
* Oxaloacetate <=> L-Aspartate. L-Aspartate + 2-Oxoglutarate <=> Oxaloacetate + L-Glutamate (R00355, EC 2.6.1.1). Catalysed by aspartate aminotransferase, cytoplasmic: GOT1, GOT1L1; aspartate aminotransferase, mitochondrial: GOT2.
* Pyruvate <=> L-Alanine. L-Alanine + 2-Oxoglutarate <=> Pyruvate + L-Glutamate (R00258, EC 2.6.1.2). Catalysed by alanine transaminase: GPT2 (103542725), GPT (103554912).
* L-Glutamate <=> N-Acetyl-L-glutamate. Acetyl-CoA + L-Glutamate <=> CoA + N-Acetyl-L-glutamate (R00259, EC 2.3.1.1). Catalysed by N-acetylglutamate synthase: NAGS (103551222).
* 7,8-Dihydroneopterin 3'-triphosphate <=> 6-Carboxy-5,6,7,8-tetrahydropterin. 7,8-Dihydroneopterin 3'-triphosphate + H2O <=> 6-Carboxy-5,6,7,8-tetrahydropterin + Acetaldehyde + Triphosphate (R09959, EC 4.1.2.50). Catalysed by 6-pyruvoyltetrahydropterin/6-carboxytetrahydropterin synthase: PTS.
* Acetate <=> Acetyl-CoA. ATP + Acetate + CoA <=> AMP + Diphosphate + Acetyl-CoA (R00235, EC 6.2.1.1). Catalysed by acetyl-CoA synthetase: ACSS1 (103540132), ACSS2 (103553785).
* 2-Oxo-3-hydroxy-4-phosphobutanoate <=> O-Phospho-4-hydroxy-L-threonine. O-Phospho-4-hydroxy-L-threonine + 2-Oxoglutarate <=> 2-Oxo-3-hydroxy-4-phosphobutanoate + L-Glutamate (R05085, EC 2.6.1.52). Catalysed by phosphoserine aminotransferase: PSAT1.
* Pyridoxine phosphate <=> Pyridoxal phosphate. Pyridoxine phosphate + Oxygen <=> Hydrogen peroxide + Pyridoxal phosphate (R00278, EC 1.4.3.5). Catalysed by pyridoxamine 5'-phosphate oxidase: PNPO (103565389).
* Thiamin monophosphate <=> Thiamine. Thiamin monophosphate + H2O <=> Thiamine + Orthophosphate (R02135, EC 3.1.3.1, 3.1.3.2). Catalysed by alkaline phosphatase: 103543687, ALPL, 139083476; low molecular weight phosphotyrosine protein phosphatase: ACP1 (103558849).
* Thiamine <=> Thiamin diphosphate. ATP + Thiamine <=> AMP + Thiamin diphosphate (R00619, EC 2.7.6.2). Catalysed by thiamine pyrophosphokinase: TPK1 (103552536).
* L-Tryptophan <=> Tryptamine. L-Tryptophan <=> Tryptamine + CO2 (R00685, EC 4.1.1.105, 4.1.1.28). Catalysed by aromatic-L-amino-acid/L-tryptophan decarboxylase: DDC.
* 2-trans,6-trans-Farnesal <=> Farnesoic acid. 2-trans,6-trans-Farnesal + NAD+ + H2O <=> Farnesoic acid + NADH + H+ (R08146, EC 1.2.1.3). Catalysed by aldehyde dehydrogenase (NAD+): ALDH3A2, ALDH16A1, ALDH2, ALDH1B1.
* L-Threonine <=> 2-Oxobutanoate. L-Threonine <=> 2-Oxobutanoate + Ammonia (R00996, EC 4.3.1.19). Catalysed by L-serine/L-threonine ammonia-lyase: SDS (103560413), SDSL (103560414).
* L-Cystathionine <=> L-Cysteine. L-Cystathionine + H2O <=> L-Cysteine + Ammonia + 2-Oxobutanoate (R01001, EC 4.4.1.1). Catalysed by cystathionine gamma-lyase: CTH (103543160).
* L-Tyrosine <=> Tyramine. L-Tyrosine <=> Tyramine + CO2 (R00736, EC 4.1.1.28). Catalysed by aromatic-L-amino-acid/L-tryptophan decarboxylase: DDC.
* Ammonia <=> L-Glutamine. ATP + L-Glutamate + Ammonia <=> ADP + Orthophosphate + L-Glutamine (R00253, EC 6.3.1.2). Catalysed by glutamine synthetase: GLUL (103551859).
* (2R)-3-Sulfolactate <=> 3-Sulfopyruvate. (2R)-3-Sulfolactate + NAD+ <=> 3-Sulfopyruvate + NADH + H+ (R07136, EC 1.1.1.37). Catalysed by malate dehydrogenase: MDH1; malate dehydrogenase: MDH2.
* N-Acetylornithine <=> L-Ornithine. N-Acetylornithine + H2O <=> Acetate + L-Ornithine (R00669, EC 3.5.1.14). Catalysed by aminoacylase: ACY1 (103546483).
* L-Aspartate <=> beta-Alanine. L-Aspartate <=> beta-Alanine + CO2 (R00489, EC 4.1.1.11, 4.1.1.15). Catalysed by glutamate decarboxylase: GAD1, GAD2, 103565807; sulfinoalanine decarboxylase / aspartate 1-decarboxylase: GADL1 (103540118), CSAD (103559408).
* Acetoacetate <=> (R)-3-Hydroxybutanoate. (R)-3-Hydroxybutanoate + NAD+ <=> Acetoacetate + NADH + H+ (R01361, EC 1.1.1.30). Catalysed by 3-hydroxybutyrate dehydrogenase: BDH1 (103567588).
* Sarcosine <=> Glycine. Sarcosine + H2O + Oxygen <=> Glycine + Formaldehyde + Hydrogen peroxide (R00610, EC 1.5.3.1). Catalysed by sarcosine oxidase / L-pipecolate oxidase: PIPOX (103554647).
* L-Serine <=> Pyruvate. L-Serine <=> Pyruvate + Ammonia (R00220, EC 4.3.1.17, 4.3.1.19). Catalysed by L-serine/L-threonine ammonia-lyase: SDS, SDSL.
* Spermine <=> 3-Aminopropanal. Spermine + Oxygen + H2O <=> Spermidine + 3-Aminopropanal + Hydrogen peroxide (R09076, EC 1.5.3.16). Catalysed by spermine oxidase: SMOX (103541202).
* 3-Aminopropanal <=> beta-Alanine. 3-Aminopropanal + NAD+ + H2O <=> beta-Alanine + NADH + H+ (R00904, EC 1.2.1.3, 1.2.1.5). Catalysed by aldehyde dehydrogenase (NAD+): ALDH3A2, ALDH16A1, ALDH2, ALDH1B1; aldehyde dehydrogenase (NAD(P)+): ALDH3A1 (103540930), ALDH3B1 (103543617), 103544300; aldehyde dehydrogenase family 9 member A1: ALDH9A1; aldehyde dehydrogenase family 7 member A1: ALDH7A1.
* Caffeine <=> 1,7-Dimethylxanthine. Caffeine + NADPH + Oxygen + H+ <=> 1,7-Dimethylxanthine + NADP+ + Formaldehyde + H2O (R07939, EC 1.14.14.1). Catalysed by cytochrome P450 family 1 subfamily A2: CYP1A2 (103552315).
* dTDP-glucose <=> dTDP-4-oxo-6-deoxy-D-glucose. dTDP-glucose <=> dTDP-4-oxo-6-deoxy-D-glucose + H2O (R06513, EC 4.2.1.46). Catalysed by dTDP-glucose 4,6-dehydratase: TGDS (103559367).
* N-Acetyl-alpha-D-galactosamine 1-phosphate <=> UDP-N-acetyl-D-galactosamine. UTP + N-Acetyl-alpha-D-galactosamine 1-phosphate <=> Diphosphate + UDP-N-acetyl-D-galactosamine (R10183, EC 2.7.7.83). Catalysed by UDP-N-acetylglucosamine/UDP-N-acetylgalactosamine diphosphorylase: UHMK1, UAP1L1.
* Glycerone <=> Glycerone phosphate. ATP + Glycerone <=> ADP + Glycerone phosphate (R01011, EC 2.7.1.29). Catalysed by triose/dihydroxyacetone kinase / FAD-AMP lyase (cyclizing): TKFC (103563966).
* (S)-Malate <=> Pyruvate + CO2. (S)-Malate + NADP+ <=> Pyruvate + CO2 + NADPH + H+ (R00216, EC 1.1.1.40). Catalysed by malate dehydrogenase (oxaloacetate-decarboxylating)(NADP+): ME1 (103555061), ME3 (103564569).
* Sulfate <=> Adenylyl sulfate. ATP + Sulfate <=> Diphosphate + Adenylyl sulfate (R00529, EC 2.7.7.4). Catalysed by 3'-phosphoadenosine 5'-phosphosulfate synthase: PAPSS1 (103546316), PAPSS2 (103549846).
* Adenylyl sulfate <=> 3'-Phosphoadenylyl sulfate. ATP + Adenylyl sulfate <=> ADP + 3'-Phosphoadenylyl sulfate (R00509, EC 2.7.1.25). Catalysed by 3'-phosphoadenosine 5'-phosphosulfate synthase: PAPSS1, PAPSS2.
* 2,5-Dioxopentanoate <=> 2-Oxoglutarate. 2,5-Dioxopentanoate + NADP+ + H2O <=> 2-Oxoglutarate + NADPH + H+ (R00264, EC 1.2.1.3). Catalysed by aldehyde dehydrogenase (NAD+): ALDH3A2, ALDH16A1, ALDH2, ALDH1B1.
* Phenylpyruvate <=> L-Phenylalanine. L-Phenylalanine + 2-Oxoglutarate <=> Phenylpyruvate + L-Glutamate (R00694, EC 2.6.1.1, 2.6.1.5). Catalysed by tyrosine aminotransferase: TAT; aspartate aminotransferase, cytoplasmic: GOT1, GOT1L1; aspartate aminotransferase, mitochondrial: GOT2.
* alpha-D-Glucose 6-phosphate <=> D-Glucose 1-phosphate. D-Glucose 1-phosphate <=> alpha-D-Glucose 6-phosphate (R00959, EC 5.4.2.2). Catalysed by phosphoglucomutase: PGM1; phosphoglucomutase / phosphopentomutase: PGM2 (103552801).
* L-Glutamate 5-semialdehyde <=> L-Glutamate. L-Glutamate 5-semialdehyde + NADP+ + H2O <=> L-Glutamate + NADPH + H+ (R13148, EC 1.2.1.88). Catalysed by 1-pyrroline-5-carboxylate dehydrogenase: ALDH4A1 (103567937).
* D-Mannose 6-phosphate <=> 3-Deoxy-D-glycero-D-galacto-non-2-ulopyranosonate 9-phosphate. Phosphoenolpyruvate + D-Mannose 6-phosphate + H2O <=> 3-Deoxy-D-glycero-D-galacto-non-2-ulopyranosonate 9-phosphate + Orthophosphate (R11439, EC 2.5.1.132). Catalysed by sialic acid synthase: NANS.
* 3-Deoxy-D-glycero-D-galacto-non-2-ulopyranosonate <=> CMP-3-deoxy-D-glycero-D-galacto-non-2-ulopyranosonate. CTP + 3-Deoxy-D-glycero-D-galacto-non-2-ulopyranosonate <=> Diphosphate + CMP-3-deoxy-D-glycero-D-galacto-non-2-ulopyranosonate (R11441, EC 2.7.7.92). Catalysed by N-acylneuraminate/3-deoxy-D-glycero-D-galacto-nononate cytidylyltransferase: CMAS.
* UDP-glucuronate <=> UDP-D-xylose. UDP-glucuronate <=> UDP-D-xylose + CO2 (R01384, EC 4.1.1.35). Catalysed by UDP-glucuronate decarboxylase: UXS1 (103564192).
* myo-Inositol <=> D-Glucuronate. myo-Inositol + Oxygen <=> D-Glucuronate + H2O (R01184, EC 1.13.99.1). Catalysed by inositol oxygenase: MIOX (103564758).
* N-Acetyl-D-glucosamine <=> N-Acetyl-D-glucosamine 6-phosphate. ATP + N-Acetyl-D-glucosamine <=> ADP + N-Acetyl-D-glucosamine 6-phosphate (R01201, EC 2.7.1.59). Catalysed by N-acetylglucosamine kinase: NAGK (103564544).
* L-Ornithine <=> Putrescine. L-Ornithine <=> Putrescine + CO2 (R00670, EC 4.1.1.17). Catalysed by ornithine decarboxylase: ODC1 (103549298).
* Lc3Cer <=> Paragloboside. UDP-D-galactose + Lc3Cer <=> UDP + Paragloboside (R05977, EC 2.4.1.275, 2.4.1.-). Catalysed by beta-1,4-galactosyltransferase 1: B4GALT1; beta-1,4-galactosyltransferase 2: B4GALT2; beta-1,4-galactosyltransferase 3: 103540622, B4GALT3; beta-1,4-galactosyltransferase 4: B4GALT4 (103547412).
* Hexadecanoic acid <=> Palmitoyl-CoA. ATP + Hexadecanoic acid + CoA <=> AMP + Palmitoyl-CoA + Diphosphate (R01280, EC 6.2.1.3). Catalysed by long-chain-fatty-acid---CoA ligase: ACSL4 (103541399), ACSL1 (103549135), ACSL6 (103556573), ACSL3 (103557797), ACSL5 (103564073); long-chain-fatty-acid---CoA ligase: ACSBG2 (103545008), ACSBG1 (103559288).
* Ubiquinone + NADH + H+ => Ubiquinol + NAD+. Ubiquinone + NADH + H+ + 4 H+ <=> Ubiquinol + NAD+ + 4 H+ (R11945, EC 7.1.1.2). Catalysed by NADH-ubiquinone oxidoreductase chain 1: ND1 (19019447); NADH-ubiquinone oxidoreductase chain 2: ND2 (19019453); NADH-ubiquinone oxidoreductase chain 3: ND3 (19019452); NADH-ubiquinone oxidoreductase chain 4: ND4 (19019457); NADH-ubiquinone oxidoreductase chain 4L: ND4L (19019455); NADH-ubiquinone oxidoreductase chain 5: ND5 (19019456); NADH-ubiquinone oxidoreductase chain 6: ND6 (19019458); NADH dehydrogenase (ubiquinone) Fe-S protein 1: NDUFS1 (103556536); NADH dehydrogenase (ubiquinone) Fe-S protein 2: NDUFS2 (103559989); NADH dehydrogenase (ubiquinone) Fe-S protein 3: NDUFS3 (103561111); NADH dehydrogenase (ubiquinone) Fe-S protein 7: NDUFS7 (103544273); NADH dehydrogenase (ubiquinone) Fe-S protein 8: NDUFS8 (103543618); NADH dehydrogenase (ubiquinone) flavoprotein 1: NDUFV1 (103543520); NADH dehydrogenase (ubiquinone) flavoprotein 2: NDUFV2 (103554157).
* Ubiquinone + Succinate <=> Ubiquinol + Fumarate (R13223, EC 1.3.5.1). Catalysed by succinate dehydrogenase (ubiquinone) flavoprotein subunit: SDHA; succinate dehydrogenase (ubiquinone) iron-sulfur subunit: SDHB.
* D-Ribose 5-phosphate <=> 5-Phospho-alpha-D-ribose 1-diphosphate. ATP + D-Ribose 5-phosphate <=> AMP + 5-Phospho-alpha-D-ribose 1-diphosphate (R01049, EC 2.7.6.1). Catalysed by ribose-phosphate pyrophosphokinase: PRPS2 (103542317), PRPS1 (103544468), PRPS1L1 (103547670).
* (Glc)3 (GlcNAc)2 (Man)9 (PP-Dol)1 + Protein asparagine <=> Dolichyl diphosphate + (Glc)3 (GlcNAc)2 (Man)9 (Asn)1. Protein asparagine + G00008 <=> Dolichyl diphosphate + G00009 (R05976, EC 2.4.99.18). Catalysed by dolichyl-diphosphooligosaccharide---protein glycosyltransferase subunit 4: OST4 (103546448); dolichyl-diphosphooligosaccharide---protein glycosyltransferase: STT3A (103557007), STT3B (103561989); dolichyl-diphosphooligosaccharide---protein glycosyltransferase subunit 1 (ribophorin I): RPN1 (103543403); dolichyl-diphosphooligosaccharide---protein glycosyltransferase subunit 2 (ribophorin II): RPN2 (103560906); dolichyl-diphosphooligosaccharide---protein glycosyltransferase subunit DAD1/OST2: DAD1 (103560892); dolichyl-diphosphooligosaccharide---protein glycosyltransferase subunit 3/6: TUSC3 (103559937); dolichyl-diphosphooligosaccharide---protein glycosyltransferase subunit DDOST/WBP1: DDOST (103541346).
* ADP + Orthophosphate <=> ATP + H2O. ATP + H2O <=> ADP + Orthophosphate (R00086, EC 3.6.1.15, 3.6.1.5, 3.6.1.-). Catalysed by adenosinetriphosphatase: ENTPD2 (103568014); apyrase: ENTPD3 (103552666), ENTPD8 (103554172), ENTPD1 (103565822); nucleoside-triphosphatase: NTPCR (103555751).
* Malonyl-[acyl-carrier protein] + Hexadecanoyl-[acp] <=> 3-Oxostearoyl-[acp]. Hexadecanoyl-[acp] + Malonyl-[acyl-carrier protein] <=> 3-Oxostearoyl-[acp] + Acyl-carrier protein + CO2 (R07762, EC 2.3.1.179, 2.3.1.199). Catalysed by 3-oxoacyl-[acyl-carrier-protein] synthase II: OXSM; elongation of very long chain fatty acids protein 6: ELOVL6 (103564006).
* Octanoyl-[acp] <=> Octanoic acid. Octanoyl-[acp] + H2O <=> Acyl-carrier protein + Octanoic acid (R08157, EC 3.1.2.21). Catalysed by medium-chain acyl-[acyl-carrier-protein] hydrolase: OLAH.
* Decanoyl-[acp] <=> Decanoic acid. Decanoyl-[acp] + H2O <=> Acyl-carrier protein + Decanoic acid (R08158, EC 3.1.2.21). Catalysed by medium-chain acyl-[acyl-carrier-protein] hydrolase: OLAH.
* Tetradecanoyl-[acp] <=> Tetradecanoic acid. Tetradecanoyl-[acp] + H2O <=> Acyl-carrier protein + Tetradecanoic acid (R08159, EC 3.1.2.14). Catalysed by fatty acid synthase, animal type: FASN.
